One subsystem of Path2Models BMID000000141906, a genome-scale metabolic model of Aggregatibacter actinomycetemcomitans serotype C (strain D11S-1): 2 reactions and 4 genes.
The model assigns no subsystems; reactions are grouped by the KEGG pathway of their KEGG reaction, so a group may be only a fragment of its pathway. Arrows are two-way because the pipeline did not curate directions.

1. pyruvate:pyruvate acetaldehydetransferase (decarboxylating), EC 2.2.1.6, 4.1.3.18
   H(+) + 2 pyruvate ⇌ CO(2) + 2-acetyllactate  (intracellular)
   Genes: D11S_0362 or MetaCyc_GJBF_361_MONOMER

2. Itaconate:CoA ligase (ADP-forming), EC 6.2.1.5
   CoA + itaconate(2-) + ATP ⇌ itaconyl-CoA(5-) + ADP + phosphate  (intracellular)
   Genes: D11S_1750 or D11S_1751

Genes: D11S_0362, MetaCyc_GJBF_361_MONOMER, D11S_1750, D11S_1751

Subsystem: C5-Branched dibasic acid metabolism